28131.7 (emmamglass/Bacterial_Pathogens_GENRE_Database): genome-scale metabolic model of Prevotella intermedia
File 28131.7.sbml in the GitHub repository emmamglass/Bacterial_Pathogens_GENRE_Database.

The model has 928 reactions, 987 metabolites and 657 genes. Metabolites by compartment: cytosol 940, extracellular 47.
The model file names no subsystems; reactions are grouped by the subsystem or pathway that their identifiers have in BiGG, VMH, KEGG or MetaCyc, so a group may be only a fragment of its pathway.

Subsystems (reactions, genes):
- Reactions with no subsystem: 122, 111
- Purine metabolism: 74, 80
- Pyrimidine metabolism: 64, 71
- Exchange and demand reactions: 48, 0
- Transport: 44, 0
- Fatty acid biosynthesis: 43, 11
- Aminoacyl-tRNA biosynthesis: 19, 25
- Glycolysis / Gluconeogenesis: 19, 23
- Glycine, serine and threonine metabolism: 18, 19
- Folate biosynthesis: 16, 13
- Arginine and proline metabolism: 16, 14
- Glycerophospholipid metabolism: 16, 10
- Ubiquinone and other terpenoid-quinone biosynthesis: 16, 13
- Porphyrin and chlorophyll metabolism: 15, 20
- Cysteine and methionine metabolism: 15, 18
- One carbon pool by folate: 15, 10
- Nicotinate and nicotinamide metabolism: 15, 18
- Lipopolysaccharide biosynthesis: 13, 16
- Phenylalanine, tyrosine and tryptophan biosynthesis: 13, 14
- Valine, leucine and isoleucine degradation: 13, 5
- Pentose phosphate pathway: 12, 11
- Amino sugar and nucleotide sugar metabolism: 12, 12
- Terpenoid backbone biosynthesis: 11, 9
- Fructose and mannose metabolism: 10, 15
- Riboflavin metabolism: 10, 10
- Alanine, aspartate and glutamate metabolism: 10, 14
- Starch and sucrose metabolism: 10, 19
- Thiamine metabolism: 10, 16
- Pantothenate and CoA biosynthesis: 10, 8
- Drug metabolism - other enzymes: 9, 9
- Lysine biosynthesis: 8, 10
- Selenocompound metabolism: 7, 19
- Peptidoglycan biosynthesis: 7, 13
- Galactose metabolism: 7, 4
- Methane metabolism: 7, 6
- Phenylalanine metabolism: 6, 6
- Streptomycin biosynthesis: 6, 8
- Chlorocyclohexane and chlorobenzene degradation: 6, 2
- Citrate cycle (TCA cycle): 5, 12
- Vitamin B6 metabolism: 5, 5
- Nitrogen metabolism: 5, 12
- Limonene and pinene degradation: 5, 2
- Pyruvate metabolism: 5, 7
- Steroid biosynthesis: 5, 1
- Glycerolipid metabolism: 4, 7
- Glyoxylate and dicarboxylate metabolism: 4, 9
- Propanoate metabolism: 4, 4
- Histidine metabolism: 4, 4
- Inositol phosphate metabolism: 4, 2
- Toluene degradation: 4, 2
- Fatty Acid Degradation: 4, 2
- beta-Alanine metabolism: 3, 3
- Sulfur metabolism: 3, 3
- D-Glutamine and D-glutamate metabolism: 3, 3
- Biotin metabolism: 3, 2
- Glutathione metabolism: 3, 5
- D-Alanine metabolism: 3, 4
- Monoterpenoid biosynthesis: 3, 1
- C5-Branched dibasic acid metabolism: 3, 5
- Chloroalkane and chloroalkene degradation: 3, 2
- Sphingolipid metabolism: 3, 3
- fatty acid beta-oxidation II (peroxisome): 3, 2
- Ascorbate and aldarate metabolism: 2, 3
- dTDP-3-acetamido-alpha-D-fucose biosynthesis: 2, 2
- Tryptophan metabolism: 2, 2
- Taurine and hypotaurine metabolism: 2, 2
- Phosphonate and phosphinate metabolism: 2, 2
- Butanoate metabolism: 2, 2
- Carbon fixation in photosynthetic organisms: 2, 2
- Arachidonic acid metabolism: 2, 2
- Butirosin and neomycin biosynthesis: 2, 1
- Lipoic acid metabolism: 2, 1
- Biosynthesis of type II polyketide products: 2, 1
- Fluorobenzoate degradation: 2, 1
- phosphatidylcholine biosynthesis VI: 2, 0
- Tropane, piperidine and pyridine alkaloid biosynthesis: 2, 0
- Lysine degradation: 2, 0
- yersiniabactin biosynthesis: 2, 0
- Caprolactam degradation: 1, 3
- Tyrosine metabolism: 1, 1
- pyruvate fermentation to acetate and lactate I: 1, 1
- superpathway of cytosolic glycolysis (plants), pyruvate dehydrogenase and TCA cycle: 1, 1
- superpathway of seleno-compound metabolism: 1, 1
- Nitrotoluene degradation: 1, 1
- Carotenoid biosynthesis: 1, 1
- Penicillin and cephalosporin biosynthesis: 1, 1
- molybdenum cofactor biosynthesis: 1, 2
- Clavulanic acid biosynthesis: 1, 1
- N-Glycan biosynthesis: 1, 2
- enterobacterial common antigen biosynthesis: 1, 3
- superpathway of (Kdo)2-lipid A biosynthesis: 1, 1
- cyanate degradation: 1, 1
- Biosynthesis of unsaturated fatty acids: 1, 3
- Phenylpropanoid biosynthesis: 1, 1
- Steroid hormone biosynthesis: 1, 1
- Styrene degradation: 1, 1
- Aminobenzoate degradation: 1, 1
- Kdo transfer to lipid IVA III (Chlamydia): 1, 2
- Polycyclic aromatic hydrocarbon degradation: 1, 1
- lactose degradation II: 1, 1
- Zeatin biosynthesis: 1, 2
- Steroid degradation: 1, 1
- nylon-6 oligomer degradation: 1, 1
- Biosynthesis of ansamycins: 1, 1
- Pentose and glucuronate interconversions: 1, 1
- lovastatin biosynthesis: 1, 0
- L-tyrosine degradation III: 1, 0
- superpathway of chorismate metabolism: 1, 0
- L-phenylalanine degradation III: 1, 0
- superpathway of L-arginine, putrescine, and 4-aminobutanoate degradation: 1, 0
- nitrogen fixation I (ferredoxin): 1, 0

Biomass reaction Biomass Reaction: 0.4 Protein biosynthesis + 0.15 RNA transcription + 0.05 DNA replication + 0.05 Lipid + 0.2 Cofactor Pool + 20 H2O + 20 ATP => Biomass + 20 ADP + 20 Phosphate